bin_207 (David-Lee86/min-com-choc): L-homoserine biosynthesis
Organism: an organism or community that the file does not name
3 reactions and 3 genes.

1. L-Aspartate-4-semialdehyde:NADP+ oxidoreductase (phosphorylating)
   L-aspartate 4-semialdehyde + phosphate + NADP+ <=> L-aspartyl-4-phosphate + NADPH + H+  (cytosol)
   Genes: bin_207_contig5_159099_160163_-

2. ATP:L-aspartate 4-phosphotransferase
   L-aspartate + ATP => L-aspartyl-4-phosphate + ADP  (cytosol)
   Genes: bin_207_contig10_179851_181077_+

3. L-Homoserine:NAD+ oxidoreductase
   L-aspartate 4-semialdehyde + NAD(P)H + H+ => L-homoserine + NAD(P)+  (cytosol)
   Genes: bin_207_contig11_430608_431816_-

Genes: bin_207_contig5_159099_160163_-, bin_207_contig10_179851_181077_+, bin_207_contig11_430608_431816_-